KBase model GCF_000092265.1: Pentose phosphate pathway
Organism: Moraxella catarrhalis BBH18
7 reactions and 5 genes.
The model file names no subsystems; reactions are grouped by the subsystem or pathway that their identifiers have in BiGG, VMH, KEGG or MetaCyc, so a group may be only a fragment of its pathway.

reaction | equation | compartment | EC | gene rule | PMID
ATP:D-ribose 5-phosphotransferase | ATP + D-Ribose <=> ADP + H+ + ribose-5-phosphate | cytosol | 2.7.1.15 | MCR_RS07445 | -
D-ribose-5-phosphate aldose-ketose-isomerase | ribose-5-phosphate <=> D-Ribulose5-phosphate | cytosol | 5.3.1.6 | MCR_RS04915 | -
D-Ribulose-5-phosphate 3-epimerase | D-Ribulose5-phosphate <=> D-Xylulose5-phosphate | cytosol | 5.1.3.1 | MCR_RS04890 | -
Sedoheptulose-7-phosphate:D-glyceraldehyde-3-phosphate glycolaldehyde transferase | Glyceraldehyde3-phosphate + Sedoheptulose7-phosphate <=> ribose-5-phosphate + D-Xylulose5-phosphate | cytosol | 2.2.1.1 | MCR_RS02475 | -
ATP:D-ribose-5-phosphate diphosphotransferase | ATP + ribose-5-phosphate <=> AMP + H+ + PRPP | cytosol | 2.7.6.1 | MCR_RS00835 | -
Deoxyribokinase | ADP + H+ + deoxyribose-5-phosphate <=> ATP + Thyminose | cytosol | 2.7.1.15 | MCR_RS07445 | -
sedoheptulose-7-phosphate:D-glyceraldehyde-3-phosphate glyceronetransferase | D-fructose-6-phosphate + D-Erythrose4-phosphate => Glyceraldehyde3-phosphate + Sedoheptulose7-phosphate | cytosol | 2.2.1.2 | - | -